262728.6 (emmamglass/PATHGENN): Purine metabolism
Organism: Haemophilus influenzae R2866
74 reactions and 69 genes.
The model file names no subsystems; reactions are grouped by the subsystem or pathway that their identifiers have in BiGG, VMH, KEGG or MetaCyc, so a group may be only a fragment of its pathway.
Gene identifiers with a prefix, such as hiz:R2866_1886, appear to be sequence matches in KEGG and can belong to other species.

1. 2',3'-Cyclic GMP 3'-nucleotidohydrolase, EC 3.1.4.16
   2',3'-Cyclic GMP + H2O <-> Gp + H+  (cytosol)
   Genes: hiz:R2866_1886 or vne:CFK40_00060

2. 3'-nucleotidase (GMP), EC 3.1.3.6
   H2O + Gp -> Guanosine + Phosphate  (cytosol)
   Genes: hiz:R2866_1886 or vne:CFK40_00060

3. 5'-AMP nucleotidase, EC 3.1.3.5
   H2O + GMP <-> Phosphate + Guanosine  (cytosol)
   Genes: hiz:R2866_0382 or hiz:R2866_0898 or vne:CFK40_00060 or bana:BARAN1_0251 or hil:HICON_07920 or hip:CGSHiEE_04680

4. 2',3'-Cyclic AMP 3'-nucleotidohydrolase, EC 3.1.4.16
   2',3'-Cyclic AMP + H2O <-> 3'-AMP + H+  (cytosol)
   Genes: hiz:R2866_1886 or vne:CFK40_00060

5. 3'-Adenosine monophosphate phosphohydrolase, EC 3.1.3.6
   H2O + 3'-AMP -> Adenosine + Phosphate  (cytosol)
   Genes: hiz:R2866_1886 or vne:CFK40_00060

6. Purine Nucleoside Phosphorylase, EC 2.4.2.1
   Phosphate + Adenosine <-> Adenine + Ribose 1-phosphate  (cytosol)
   Genes: hiq:CGSHiGG_05840

7. ADENPRIBOSYLTRAN-RXN, EC 2.4.2.7, 2.4.2.8
   Adenine + PRPP -> PPi + AMP + H+  (cytosol)
   Genes: hiz:R2866_1248 or syf:Synpcc7942_2454 or hin:HI1230

8. Deoxyadenosine:orthophosphate ribosyltransferase, EC 2.4.2.1
   Adenine + deoxyribose-1-phosphate -> Phosphate + Deoxyadenosine  (cytosol)
   Genes: hiq:CGSHiGG_05840

9. Inosine:Phosphate Alpha-D-Ribosyltransferase, EC 2.4.2.1, 2.4.2.15
   HYXN + Ribose 1-phosphate -> Phosphate + Inosine  (cytosol)
   Genes: hiq:CGSHiGG_05840

10. 5'-AMP nucleotidase, EC 3.1.3.5, 3.1.3.99
   H2O + IMP <-> Inosine + Phosphate  (cytosol)
   Genes: hiz:R2866_0382 or hiz:R2866_0898 or vne:CFK40_00060 or bana:BARAN1_0251 or hil:HICON_07920 or hip:CGSHiEE_04680

11. Xanthosine:Orthophosphate Ribosyltransferase, EC 2.4.2.-, 2.4.2.1
   XAN + Ribose 1-phosphate -> Phosphate + Xanthosine  (cytosol)
   Genes: hiq:CGSHiGG_05840

12. Purine Nucleoside Phosphorylase, EC 2.4.2.1, 2.4.2.15
   Guanine + Ribose 1-phosphate -> Phosphate + Guanosine  (cytosol)
   Genes: hiq:CGSHiGG_05840

13. XTP pyrophosphohydrolase, EC 3.6.1.-, 3.6.1.19, 3.6.1.66
   XTP + H2O -> XMP + PPi + 2 H+  (cytosol)
   Genes: hiz:R2866_0325 or cst:CLOST_0588

14. Xanthosine 5'-Phosphate Phosphohydrolase, EC 3.1.3.5
   H2O + XMP -> Xanthosine + Phosphate  (cytosol)
   Genes: hiz:R2866_0382 or hiz:R2866_0898 or vne:CFK40_00060 or bana:BARAN1_0251 or hil:HICON_07920 or hip:CGSHiEE_04680

15. IMP dehydrogenase, EC 1.1.1.205
   H2O + NAD + IMP <-> NADH + H+ + XMP  (cytosol)
   Genes: hiz:R2866_0361 or cbla:CBLAS_0458

16. Gmp Synthetase, EC 6.3.4.1, 6.3.5.2
   ATP + NH3 + XMP -> PPi + AMP + 3 H+ + GMP  (cytosol)
   Genes: hit:NTHI0326

17. Guanylate Kinase, EC 2.7.4.8
   ATP + H+ + GMP <-> GDP + ADP  (cytosol)
   Genes: hit:NTHI2054

18. GMP synthase, EC 6.3.5.2
   H2O + ATP + L-Glutamine + XMP -> PPi + AMP + L-Glutamate + 3 H+ + GMP  (cytosol)
   Genes: hit:NTHI0326

19. GTP diphosphohydrolase (diphosphate-forming), EC 3.6.1.19, 3.6.1.8
   GTP + H2O -> GMP + PPi + 2 H+  (cytosol)
   Genes: hiz:R2866_0325 or cst:CLOST_0588 or hiz:R2866_0113

20. 3.6.4.9-RXN, EC 3.6.1.15, 3.6.1.3, 3.6.1.5
   H2O + ATP -> ADP + Phosphate + H+  (cytosol)
   Genes: tbm:BK010_05750 or cad:Curi_c01370 or hiz:R2866_0113 or vqi:CCZ37_06415 or gps:C427_1952 or gms:SOIL9_02260 or hiz:R2866_0290

21. Urate,Nadh:Oxygen Oxidoreductase (5-Hydroxyisourate Forming), EC 1.14.13.113
   Urate + NADH + O2 + H+ -> 5-Hydroxyisourate + H2O + NAD  (cytosol)
   Genes: kgy:EHF36_08190

22. Adenylate Cyclase, Nucleus, EC 4.6.1.1
   ATP -> cAMP + PPi + H+  (cytosol)
   Genes: lfs:HFV01_24045 or hiz:R2866_1696 or lbo:LBWT_16550 or rhl:LPU83_pLPU83d0820 or oni:Osc7112_5017

23. Adenosine 3',5'-Phosphate 5'-Nucleotidohydrolase, Nucleus, EC 3.1.4.17, 3.1.4.53
   H2O + cAMP -> AMP + H+  (cytosol)
   Genes: hiz:R2866_0174

24. Guanylate Cyclase, Nucleus, EC 4.6.1.1, 4.6.1.2
   GTP -> cGMP + PPi + H+  (cytosol)
   Genes: lfs:HFV01_24045 or hiz:R2866_1696 or lbo:LBWT_16550 or rhl:LPU83_pLPU83d0820 or oni:Osc7112_5017

25. Glutamine Ribosylpyrophosphate 5-Phosphate Amidotransferase, EC 2.4.2.14
   PRPP + H2O + L-Glutamine -> 5-Phosphoribosylamine + PPi + L-Glutamate + H+  (cytosol)
   Genes: hiz:R2866_1196 or tsa:AciPR4_3811

26. Phosphoribosylglycinamide Synthetase, EC 6.3.4.13
   ATP + Glycine + 5-Phosphoribosylamine -> GAR + ADP + Phosphate + H+  (cytosol)
   Genes: hiz:R2866_1494

27. Phosphoribosylglycinamide Formyltransferase, EC 2.1.2.2
   10-Formyltetrahydrofolate + GAR <-> H+ + Tetrahydrofolate + N-Formyl-GAR  (cytosol)
   Genes: hiz:R2866_0963

28. 10-Formyltetrahydrofolate:5'-phosphoribosyl-5-amino-4-, EC 2.1.2.3
   10-Formyltetrahydrofolate + AICAR <-> FAICAR + Tetrahydrofolate  (cytosol)
   Genes: hiz:R2866_1495

29. IMP 1,2-hydrolase (decyclizing), EC 2.1.2.3, 3.5.4.10
   FAICAR -> H2O + IMP  (cytosol)
   Genes: hiz:R2866_1495

30. ADENYLOSUCCINATE-SYNTHASE-RXN, EC 6.3.4.4
   GTP + L-Aspartate + IMP -> Phosphate + GDP + 2 H+ + Adenylosuccinate  (cytosol)
   Genes: hiz:R2866_1172

31. 6-N-(1,2-dicarboxyethyl)AMP AMP-lyase, EC 4.3.2.2
   Adenylosuccinate <-> AMP + Fumarate  (cytosol)
   Genes: hip:CGSHiEE_09025 or psts:E05_36400

32. 6-N-(1,2-Dicarboxyethyl)Amp Amp-Lyase, EC 4.3.2.2
   SAICAR <-> AICAR + Fumarate  (cytosol)
   Genes: hip:CGSHiEE_09025 or psts:E05_36400

33. Phosphoribosylformylglycinamidine Synthase, EC 6.3.5.3
   H2O + ATP + L-Glutamine + N-Formyl-GAR -> 5'-Phosphoribosylformylglycinamidine + ADP + Phosphate + L-Glutamate + H+  (cytosol)
   Genes: hiz:R2866_1644

34. Phosphoribosylformylglycinamidine Cyclo-Ligase, EC 6.3.3.1
   ATP + 5'-Phosphoribosylformylglycinamidine <-> AIR + ADP + Phosphate + H+  (cytosol)
   Genes: ruk:A4V00_16220 or hiz:R2866_0962

35. 5-Amino-1-(5-Phospho-D-Ribosyl)Imidazole:Carbon-Dioxide Ligase (Adp-Forming), EC 6.3.4.18
   ATP + H2CO3 + AIR -> 5-phosphoribosyl-5-carboxyaminoimidazole + ADP + Phosphate + 2 H+  (cytosol)
   Genes: hiz:R2866_1153

36. Hypoxanthine Phosphoribosyltransferase, EC 2.4.2.8
   HYXN + PRPP -> PPi + H+ + IMP  (cytosol)
   Genes: hiz:R2866_1248

37. Diphosphate 5-Phospho-Alpha-D-Ribosyltransferase, EC 2.4.2.22, 2.4.2.7, 2.4.2.8
   Guanine + PRPP -> PPi + H+ + GMP  (cytosol)
   Genes: hiz:R2866_1248 or syf:Synpcc7942_2454 or hin:HI0674 or hin:HI1230 or hit:NTHI0814

38. Xmp:Pyrophosphate Phosphoribosyltransferase, EC 2.4.2.22, 2.4.2.8
   XAN + PRPP -> PPi + H+ + XMP  (cytosol)
   Genes: hiz:R2866_1248 or hin:HI0674 or hit:NTHI0814

39. Sulfate Adenylyltransferase, EC 2.7.7.4
   APS + PPi -> Sulfate + ATP  (cytosol)
   Genes: vta:A2771 or goh:B932_1238 or ksc:CD178_02331 or hhl:Halha_2370 or sno:Snov_3279 or nio:NITINOP_1277 or rpe:RPE_1761 or pla:Plav_3064

40. 1-(5'-Phosphoribosyl)-5-Amino-4-Imidazolecarboxamide:Pyrophosphate Phosphoribosyltransferase, EC 2.4.2.7
   5-Amino-4-imidazolecarboxyamide + PRPP -> AICAR + PPi + H+  (cytosol)
   Genes: syf:Synpcc7942_2454 or hin:HI1230

41. 5'-Nucleotidase, EC 3.1.3.5
   H2O + AMP -> Phosphate + Adenosine  (cytosol)
   Genes: hiz:R2866_0382 or hiz:R2866_0898 or vne:CFK40_00060 or bana:BARAN1_0251 or hil:HICON_07920 or hip:CGSHiEE_04680

42. 2'-Deoxyadenosine 5'-monophosphate phosphohydrolase, EC 3.1.3.5
   dAMP + H2O -> Deoxyadenosine + Phosphate  (cytosol)
   Genes: hiz:R2866_0382 or hiz:R2866_0898 or vne:CFK40_00060 or bana:BARAN1_0251 or hil:HICON_07920 or hip:CGSHiEE_04680

43. 5-carboxyamino-1-(5-phospho-D-ribosyl)imidazole carboxymutase, EC 5.4.99.18
   5'-Phosphoribosyl-4-carboxy-5-aminoimidazole -> 5-phosphoribosyl-5-carboxyaminoimidazole + H+  (cytosol)
   Genes: hiz:R2866_1152

44. ATP Pyrophosphatase, EC 3.6.1.8
   H2O + ATP -> PPi + AMP + 2 H+  (cytosol)
   Genes: hiz:R2866_0113

45. Adenylylsulfate Kinase, EC 2.7.1.25
   ATP + APS <-> 3-phosphoadenylylsulfate + ADP + H+  (cytosol)
   Genes: goh:B932_1238 or ksc:CD178_02331 or hhl:Halha_2370 or sno:Snov_3279 or nio:NITINOP_1277 or rpe:RPE_1761 or pla:Plav_3064

46. Phosphoribosylaminoimidazole-Succinocarboxamide Synthetase, EC 6.3.2.6
   ATP + L-Aspartate + 5'-Phosphoribosyl-4-carboxy-5-aminoimidazole -> ADP + Phosphate + 2 H+ + SAICAR  (cytosol)
   Genes: hin:HI1726

47. Deoxyguanosine:orthophosphate ribosyltransferase, EC 2.4.2.1, 2.4.2.4
   deoxyribose-1-phosphate + Guanine -> Phosphate + Deoxyguanosine  (cytosol)
   Genes: hiq:CGSHiGG_05840

48. dGTP triphosphohydrolase, EC 3.1.5.1
   H2O + dGTP <-> Deoxyguanosine + Triphosphate + H+  (cytosol)
   Genes: hiz:R2866_0881

49. Deoxyinosine:orthophosphate ribosyltransferase, EC 2.4.2.1, 2.4.2.4
   HYXN + deoxyribose-1-phosphate -> Deoxyinosine + Phosphate  (cytosol)
   Genes: hiq:CGSHiGG_05840

50. ATP:IDP phosphotransferase, EC 2.7.4.6
   ATP + IDP <-> ADP + ITP  (cytosol)
   Genes: hit:NTHI1039

51. Inosine 5'-triphosphate pyrophosphohydrolase, EC 3.6.1.-, 3.6.1.19, 3.6.1.8
   ITP + H2O -> IMP + PPi + 2 H+  (cytosol)
   Genes: hiz:R2866_0325 or cst:CLOST_0588 or hiz:R2866_0113

52. ATP:ADP phosphatransferase
   ->
   Genes: hit:NTHI1039 Closed in the default model.

53. Gdp Phosphotransferase, EC 2.7.4.6
   ATP + GDP <-> ADP + GTP  (cytosol)
   Genes: hit:NTHI1039

54. Atp:Didp Phosphotransferase, EC 2.7.4.6
   dIDP + ATP <-> dITP + ADP  (cytosol)
   Genes: hit:NTHI1039

55. 2'-Deoxyinosine-5'-triphosphate pyrophosphohydrolase, EC 3.6.1.-, 3.6.1.19
   dITP + H2O -> dIMP + PPi + 2 H+  (cytosol)
   Genes: hiz:R2866_0325 or cst:CLOST_0588

56. Gtp Diphosphokinase, EC 2.7.6.5
   ATP + GTP <-> AMP + 2 H+ + Guanosine 5'-triphosphate,3'-diphosphate  (cytosol)
   Genes: hiz:R2866_0239 or hiz:R2866_0707

57. Guanosine-5'-Triphosphate,3'-Diphosphate Pyrophosphatase, EC 3.6.1.11, 3.6.1.40
   Guanosine 5'-triphosphate,3'-diphosphate + H2O -> Phosphate + Guanosine 3',5'-bis(diphosphate) + H+  (cytosol)
   Genes: hiz:R2866_1781 or tav:G4V39_10830 or cthi:THC_1650

58. Guanosine-3',5'-bis(diphosphate) 3'-pyrophosphohydrolase, EC 3.1.7.2
   H2O + Guanosine 3',5'-bis(diphosphate) -> PPi + GDP  (cytosol)
   Genes: hiz:R2866_0707

59. 2'-Deoxyguanosine 5'-diphosphate:oxidized-thioredoxin, EC 1.17.4.1
   GDP + trdrd <-> H2O + dGDP + trdox  (cytosol)
   Genes: hiz:R2866_0795 or hin:HI1660

60. Dgmp Phosphotransferase, EC 2.7.4.12, 2.7.4.8
   ATP + H+ + dGMP <-> dGDP + ADP  (cytosol)
   Genes: hit:NTHI2054

61. Dgdp Phosphotransferase, EC 2.7.4.6
   ATP + dGDP <-> ADP + dGTP  (cytosol)
   Genes: hit:NTHI1039

62. 2'-Deoxyguanosine 5'-triphosphate diphosphohydrolase, EC 3.6.1.-, 3.6.1.19
   dGTP + H2O -> dGMP + PPi + 2 H+  (cytosol)
   Genes: hiz:R2866_0325 or cst:CLOST_0588

63. 2'-Deoxyguanosine 5'-monophosphate phosphohydrolase, EC 3.1.3.5
   H2O + dGMP -> Phosphate + Deoxyguanosine  (cytosol)
   Genes: hiz:R2866_0382 or hiz:R2866_0898 or vne:CFK40_00060 or bana:BARAN1_0251 or hil:HICON_07920 or hip:CGSHiEE_04680

64. dATP:pyruvate O2-phosphotransferase, EC 2.7.1.40
   Phosphoenolpyruvate + H+ + dGDP <-> Pyruvate + dGTP  (cytosol)
   Genes: hiz:R2866_1108

65. GTP:pyruvate 2-O-phosphotransferase, EC 2.7.1.40
   GDP + Phosphoenolpyruvate + H+ <-> Pyruvate + GTP  (cytosol)
   Genes: hiz:R2866_1108

66. dATP:pyruvate 2-O-phosphotransferase, EC 2.7.1.40
   Phosphoenolpyruvate + H+ + dADP <-> Pyruvate + dATP  (cytosol)
   Genes: hiz:R2866_1108

67. Dadp Phosphotransferase, EC 2.7.4.6
   dADP + ATP <-> dATP + ADP  (cytosol)
   Genes: hit:NTHI1039

68. 2'-Deoxyadenosine 5'-diphosphate:oxidized-thioredoxin, EC 1.17.4.1
   ADP + trdrd <-> H2O + dADP + trdox  (cytosol)
   Genes: hiz:R2866_0795 or hin:HI1660

69. Atp:Damp Phosphotransferase, EC 2.7.4.11, 2.7.4.3
   ATP + H+ + dAMP <-> ADP + dADP  (cytosol)
   Genes: hin:HI0349

70. APS:ATP adenylyltransferase, EC 2.7.7.53
   ATP + APS -> Sulfate + H+ + AppppA  (cytosol)
   Genes: pfi:PFC_04760

71. Bis(5'-Nucleosyl)-Tetraphosphatase (Symmetrical), EC 3.6.1.41
   AppppA + H2O <-> 2 ADP  (cytosol)
   Genes: hiz:R2866_0032

72. ADP:ATP adenylyltransferase, EC 2.7.7.53
   ATP + ADP -> Phosphate + H+ + AppppA  (cytosol)
   Genes: pfi:PFC_04760

73. Adenylokinase, EC 2.7.4.3
   ATP + AMP + H+ <-> 2 ADP  (cytosol)
   Genes: hin:HI0349

74. Adp-Ribose Pyrophosphatase, EC 3.6.1.-, 3.6.1.13, 3.6.1.21
   ADPribose + H2O -> AMP + 2 H+ + ribose-5-phosphate  (cytosol)
   Genes: hiz:R2866_0175

Genes: hiz:R2866_1781, tav:G4V39_10830, cthi:THC_1650, hiz:R2866_1886, vne:CFK40_00060, hiz:R2866_0325, cst:CLOST_0588, hiz:R2866_0113, hiz:R2866_0032, tbm:BK010_05750, cad:Curi_c01370, vqi:CCZ37_06415, gps:C427_1952, gms:SOIL9_02260, hiz:R2866_0290, hiz:R2866_0881, kgy:EHF36_08190, lfs:HFV01_24045, hiz:R2866_1696, lbo:LBWT_16550, rhl:LPU83_pLPU83d0820, oni:Osc7112_5017, hiz:R2866_1196, tsa:AciPR4_3811, hiz:R2866_1248, syf:Synpcc7942_2454, hin:HI1230, hin:HI0674, hit:NTHI0814, vta:A2771, goh:B932_1238, ksc:CD178_02331, hhl:Halha_2370, sno:Snov_3279, nio:NITINOP_1277, rpe:RPE_1761, pla:Plav_3064, hip:CGSHiEE_09025, psts:E05_36400, hiz:R2866_0382, hiz:R2866_0898, bana:BARAN1_0251, hil:HICON_07920, hip:CGSHiEE_04680, hit:NTHI2054, hiz:R2866_0361, cbla:CBLAS_0458, hiz:R2866_1152, hiz:R2866_0174, hin:HI1726, hiq:CGSHiGG_05840, hiz:R2866_1494, hit:NTHI1039, hiz:R2866_0963, hit:NTHI0326, hiz:R2866_0239, hiz:R2866_0707, hiz:R2866_0795, hin:HI1660, pfi:PFC_04760, hin:HI0349, hiz:R2866_1495, hiz:R2866_0175, hiz:R2866_1172, hiz:R2866_1644, hiz:R2866_1108, ruk:A4V00_16220, hiz:R2866_0962, hiz:R2866_1153